KBase model GCF_001483865.1: Exchange and demand reactions
Organism: Roseateles depolymerans
101 reactions.

Boundary reactions, extracellular space, leaves the system: Gly-Gln; Amylotriose; BET; Gly-Cys; L-Aspartate; D-Mannitol; Ubiquinone-8; L-methionine R-oxide; Gly-Met; Taurine; Spermidine; Maltohexaose; gly-asp-L; Vitamin B12; N-Acetyl-D-glucosamine; Fumarate; D-Glucarate; Gly-Phe; Ornithine; Thyminose; Glycerol-3-phosphate; D-Methionine; Sorbitol; Hg2+; Sucrose; Maltose; Ala-His; Uracil; Ursin; Cys-Gly; H2S2O3; L-Malate; Ala-Gln; L-Valine; Cd2+; Cbl; L-alanylglycine; Ala-Leu; L-Methionine S-oxide; L-Glutamate; GLUM; L-Histidine; L-Arabinose; Pb; L-Methionine; Arsenate; CO2; Succinate; Vitamin B12r; L-Arginine; Gly-Tyr; Galactose; ala-L-asp-L; Gly-Leu; ala-L-glu-L; L-Lysine; gly-glu-L; met-L-ala-L; ocdca; D-Mucic acid; Palmitate; L-Leucine; Ubiquinol-8; 4-Hydroxy-benzylalcohol; D-Ribose; Arsenite; gly-pro-L; Myristic acid; PPi; Putrescine; TRHL; L-Proline; Salicin; L-Isoleucine; Dulcose; D-Mannose; Nicotinamide ribonucleotide; ala-L-Thr-L; gly-asn-L; D-Fructose.
Boundary reactions, extracellular space, both ways: Fe2+; Ca2+; O2; H+; Sulfate; Mn2+; Cl-; fe3; K+; Co2+; Phosphate; Cu2+; Zn2+; Mg; D-Glucose; NH3; Na+; H2O.
Boundary reactions, cytosol, leaves the system: Biomass; glycogen(n-1); S-Adenosyl-4-methylthio-2-oxobutanoate.